bg11-EX_photon_e478.046-control_0h_30Context_Model (extrevaro/e-merlin): Valine, leucine, and isoleucine metabolism
Organism: an organism or community that the file does not name
17 reactions and 13 genes.
The model file names no subsystems; reactions are grouped by the subsystem or pathway that their identifiers have in BiGG, VMH, KEGG or MetaCyc, so a group may be only a fragment of its pathway.

reaction | equation | compartment | EC | gene rule | PMID
Acetolactate synthase | H+ + 2 Pyruvate -> CO2 + (S)-2-Acetolactate | cytosol | 2.2.1.6 | SGL_RS09105 and SGL_RS09150 and SGL_RS13860 | -
Ketol-acid reductoisomerase (2,3-dihydroxy-3-methylbutanoate) | H+ + NADPH + (S)-2-Acetolactate -> NADP+ + (R)-2,3-Dihydroxy-3-methylbutanoate | cytosol | 1.1.1.383, 1.1.1.86 | SGL_RS17215 | -
Dihydroxy-acid dehydratase (2,3-dihydroxy-3-methylbutanoate) | (R)-2,3-Dihydroxy-3-methylbutanoate -> H2O + 3-Methyl-2-oxobutanoate | cytosol | 4.2.1.9 | SGL_RS18015 | -
2-isopropylmalate synthase | H2O + Acetyl-CoA + 3-Methyl-2-oxobutanoate -> H+ + CoA + 3-Carboxy-3-hydroxy-4-methylpentanoate | cytosol | 2.3.3.13 | SGL_RS11140 or SGL_RS12850 | -
2-isopropylmalate hydratase | H2O + 2-Isopropylmaleate <-> 3-Carboxy-3-hydroxy-4-methylpentanoate | cytosol | 4.2.1.33 | SGL_RS10800 and SGL_RS17620 | -
Valine transaminase | 2-Oxoglutarate + L-Valine <-> L-Glutamate + 3-Methyl-2-oxobutanoate | cytosol | 2.6.1.42, 2.6.1.6 | SGL_RS16510 | -
Isoleucine transaminase | 2-Oxoglutarate + L-Isoleucine <-> L-Glutamate + (S)-3-Methyl-2-oxopentanoate | cytosol | 2.6.1.42 | SGL_RS16510 | -
Leucine transaminase (irreversible) | L-Glutamate + 4-Methyl-2-oxopentanoate -> 2-Oxoglutarate + L-Leucine | cytosol | 2.6.1.42, 2.6.1.6, 2.6.1.67 | SGL_RS16510 | -
Leucine transaminase | 2-Oxoglutarate + L-Leucine <-> L-Glutamate + 4-Methyl-2-oxopentanoate | cytosol | 2.6.1.42, 2.6.1.6, 2.6.1.67 | SGL_RS16510 | -
3-hydroxyisobutyrate dehydrogenase | NAD+ + 3-Hydroxy-2-methylpropanoate -> H+ + NADH + (S)-Methylmalonate semialdehyde | cytosol | 1.1.1.35 | SGL_RS13640 | -
3-isopropylmalate dehydrogenase | NAD+ + 3-Carboxy-2-hydroxy-4-methylpentanoate -> H+ + NADH + 3-Carboxy-4-methyl-2-oxopentanoate | cytosol | 1.1.1.85 | SGL_RS09375 | -
2-Oxo-4-methyl-3-carboxypentanoate decarboxylation | H+ + 3-Carboxy-4-methyl-2-oxopentanoate -> CO2 + 4-Methyl-2-oxopentanoate | cytosol | 1.1.1.85 | - | -
3-isopropylmalate dehydratase | 3-Carboxy-2-hydroxy-4-methylpentanoate <-> H2O + 2-Isopropylmaleate | cytosol | 4.2.1.33 | SGL_RS10800 and SGL_RS17620 | -
L-threonine deaminase | L-Threonine -> Ammonium + 2-Oxobutanoate | cytosol | 4.3.1.19 | SGL_RS06140 | -
2-aceto-2-hydroxybutanoate synthase | H+ + Pyruvate + 2-Oxobutanoate -> CO2 + (S)-2-Aceto-2-hydroxybutanoate | cytosol | 2.2.1.6 | SGL_RS09105 and SGL_RS09150 and SGL_RS13860 | -
Ketol-acid reductoisomerase (2-Acetolactate) | H+ + NADPH + (S)-2-Aceto-2-hydroxybutanoate -> NADP+ + (R)-2,3-Dihydroxy-3-methylpentanoate | cytosol | 1.1.1.86 | SGL_RS17215 | -
Dihydroxy-acid dehydratase (2,3-dihydroxy-3-methylpentanoate) | (R)-2,3-Dihydroxy-3-methylpentanoate -> H2O + (S)-3-Methyl-2-oxopentanoate | cytosol | 4.2.1.9 | SGL_RS18015 | -